AGORA 1.03 Barnesiella intestinihominis YIT 11860: Cell wall biosynthesis
Organism: Barnesiella intestinihominis YIT 11860
24 reactions and 13 genes.

1. glucosamine-1-phosphate N-acetyltransferase (G1PACT), EC 2.3.1.157, 2.3.1.4
   Acetyl-CoA + D-Glucosamine 1-phosphate => N-Acetyl-D-glucosamine 1-phosphate + CoA + H+  (cytosol)

2. phosphoglucosamine mutase (PGAMT), EC 5.4.2.10
   D-Glucosamine 1-phosphate <=> D-Glucosamine 6-phosphate  (cytosol)
   Genes: 742726.3.peg.1602

3. DTDP-4-Dehydrorhamnose 3, 5-Epimerase (TDPDRE), EC 5.1.3.13
   dTDP-4-dehydro-6-deoxy-alpha-D-glucose(2-) => dTDP-4-dehydro-6-deoxy-L-mannose(2-)  (cytosol)
   Genes: g.27473.CDS.2085

4. myristoyl-lipoteichoic acid synthesis (n=24), linked, N-acetylglucosamine substituted (TECA5S140)
   Myristoyllipoteichoic acid (n=24), linked, unsubstituted + 24 UDP-N-acetyl-alpha-D-glucosamine(2-) <=> 24 H+ + Myristoyllipoteichoic acid (n=24), linked, N-acetyl-D-glucosamine + 24 UDP  (cytosol)
   Genes: g.27473.CDS.346 or g.27473.CDS.1520

5. palmitoyl-lipoteichoic acid synthesis (n=24), linked, N-acetylglucosamine substituted (TECA5S160)
   Palmitoyllipoteichoic acid (n=24), linked, unsubstituted + 24 UDP-N-acetyl-alpha-D-glucosamine(2-) <=> 24 H+ + Palmitoyllipoteichoic acid (n=24), linked, N-acetyl-D-glucosamine + 24 UDP  (cytosol)
   Genes: g.27473.CDS.346 or g.27473.CDS.1520

6. stearoyl-lipoteichoic acid synthesis (n=24), linked, N-acetylglucosamine substituted (TECA5S180)
   Stearoyllipoteichoic acid (n=24), linked, unsubstituted + 24 UDP-N-acetyl-alpha-D-glucosamine(2-) <=> 24 H+ + Stearoyllipoteichoic acid (n=24), linked, N-acetyl-D-glucosamine + 24 UDP  (cytosol)
   Genes: g.27473.CDS.346 or g.27473.CDS.1520

7. anteisopentadecanoyl-lipoteichoic acid synthesis (n=24), linked, N-acetylglucosamine substituted (TECA5SAI15)
   Anteisopentadecanoyllipoteichoic acid (n=24), linked, unsubstituted + 24 UDP-N-acetyl-alpha-D-glucosamine(2-) <=> Anteisopentadecanoyllipoteichoic acid (n=24), linked, N-acetyl-D-glucosamine + 24 H+ + 24 UDP  (cytosol)
   Genes: g.27473.CDS.346 or g.27473.CDS.1520

8. anteisoheptadecanoyl-lipoteichoic acid synthesis (n=24), linked, N-acetylglucosamine substituted (TECA5SAI17)
   Anteisoheptadecanoyllipoteichoic acid (n=24), linked, unsubstituted + 24 UDP-N-acetyl-alpha-D-glucosamine(2-) <=> Anteisoheptadecanoyllipoteichoic acid (n=24), linked, N-acetyl-D-glucosamine + 24 H+ + 24 UDP  (cytosol)
   Genes: g.27473.CDS.346 or g.27473.CDS.1520

9. isotetradecanoyl-lipoteichoic acid synthesis (n=24), linked, N-acetylglucosamine substituted (TECA5SI14)
   Isotetradecanoyllipoteichoic acid (n=24), linked, unsubstituted + 24 UDP-N-acetyl-alpha-D-glucosamine(2-) <=> 24 H+ + Isotetradecanoyllipoteichoic acid (n=24), linked, N-acetyl-D-glucosamine + 24 UDP  (cytosol)
   Genes: g.27473.CDS.346 or g.27473.CDS.1520

10. isopentadecanoyl-lipoteichoic acid synthesis (n=24), linked, N-acetylglucosamine substituted (TECA5SI15)
   Isopentadecanoyllipoteichoic acid (n=24), linked, unsubstituted + 24 UDP-N-acetyl-alpha-D-glucosamine(2-) <=> 24 H+ + Isopentadecanoyllipoteichoic acid (n=24), linked, N-acetyl-D-glucosamine + 24 UDP  (cytosol)
   Genes: g.27473.CDS.346 or g.27473.CDS.1520

11. isohexadecanoyl-lipoteichoic acid synthesis (n=24), linked, N-acetylglucosamine substituted (TECA5SI16)
   Isohexadecanoyllipoteichoic acid (n=24), linked, unsubstituted + 24 UDP-N-acetyl-alpha-D-glucosamine(2-) <=> 24 H+ + Isohexadecanoyllipoteichoic acid (n=24), linked, N-acetyl-D-glucosamine + 24 UDP  (cytosol)
   Genes: g.27473.CDS.346 or g.27473.CDS.1520

12. isoheptadecanoyl-lipoteichoic acid synthesis (n=24), linked, N-acetylglucosamine substituted (TECA5SI17)
   Isoheptadecanoyllipoteichoic acid (n=24), linked, unsubstituted + 24 UDP-N-acetyl-alpha-D-glucosamine(2-) <=> 24 H+ + Isoheptadecanoyllipoteichoic acid (n=24), linked, N-acetyl-D-glucosamine + 24 UDP  (cytosol)
   Genes: g.27473.CDS.346 or g.27473.CDS.1520

13. UDP-N-acetylenolpyruvoylglucosamine reductase (UAPGR), EC 1.3.1.98
   H+ + NADPH + UDP-N-acetyl-3-O-(1-carboxyvinyl)-D-glucosamine => NADP+ + UDP-N-acetylmuramate  (cytosol)
   Genes: g.27473.CDS.1112

14. UDP-N-acetylmuramoyl-L-alanine synthetase (UAMAS), EC 6.3.2.8
   L-alanine + ATP + UDP-N-acetylmuramate => ADP + H+ + phosphate + UDP-N-acetylmuramoyl-L-alanine  (cytosol)
   Genes: g.27473.CDS.2969

15. UDP-N-acetylmuramoyl-L-alanyl-D-glutamate synthetase (UAMAGS), EC 6.3.2.9
   ATP + D-Glutamate + UDP-N-acetylmuramoyl-L-alanine => ADP + H+ + phosphate + UDP-N-acetylmuramoyl-L-alanyl-D-glutamate  (cytosol)
   Genes: g.27473.CDS.2946

16. UDP-N-acetylmuramoyl-L-alanyl-D-glutamyl-meso-2,6-diaminopimelate synthetase (UAAGDS), EC 6.3.2.13
   meso-2,6-Diaminoheptanedioate + ATP + UDP-N-acetylmuramoyl-L-alanyl-D-glutamate => ADP + H+ + phosphate + UDP-N-acetylmuramoyl-L-alanyl-D-gamma-glutamyl-meso-2,6-diaminopimelate  (cytosol)
   Genes: g.27473.CDS.2962

17. UDP-N-acetylmuramoyl-L-alanyl-D-glutamyl-meso-2,6-diaminopimeloyl-D-alanyl-D-alanine synthetase (UGMDDS), EC 6.3.2.10
   D-Alanyl-D-alanine + ATP + UDP-N-acetylmuramoyl-L-alanyl-D-gamma-glutamyl-meso-2,6-diaminopimelate => ADP + H+ + phosphate + UDP-N-acetylmuramoyl-L-alanyl-D-glutamyl-meso-2,6-diaminopimeloyl-D-alanyl-D-alanine  (cytosol)
   Genes: g.27473.CDS.337 or g.27473.CDS.145

18. phospho-N-acetylmuramoyl-pentapeptide-transferase (meso-2,6-diaminopimelate) (PAPPT3), EC 2.7.8.13
   Undecaprenyl phosphate + UDP-N-acetylmuramoyl-L-alanyl-D-glutamyl-meso-2,6-diaminopimeloyl-D-alanyl-D-alanine => Undecaprenyl-diphospho-N-acetylmuramoyl-L-alanyl-D-glutamyl-meso-2,6-diaminopimeloyl-D-alanyl-D-alanine + UMP  (cytosol)
   Genes: g.27473.CDS.2926

19. UDP-N-acetylglucosamine-N-acetylmuramyl-(pentapeptide)pyrophosphoryl-undecaprenol N-acetylglucosamine transferase (UAGPT3), EC 2.4.1.227
   UDP-N-acetyl-alpha-D-glucosamine(2-) + Undecaprenyl-diphospho-N-acetylmuramoyl-L-alanyl-D-glutamyl-meso-2,6-diaminopimeloyl-D-alanyl-D-alanine => H+ + Undecaprenyl-diphospho-N-acetylmuramoyl-(N-acetylglucosamine)-L-ala-D-glu-meso-2,6-diaminopimeloyl-D-ala-D-ala + UDP  (cytosol)
   Genes: g.27473.CDS.2932

20. Peptidoglycan subunit synthesis (PEPGLY)
   Peptidoglycan polymer (n-1 subunits) + H+ + Undecaprenyl-diphospho-N-acetylmuramoyl-(N-acetylglucosamine)-L-ala-D-glu-meso-2,6-diaminopimeloyl-D-ala-D-ala => Peptidoglycan polymer (n subunits) + CO2 + Undecaprenyl diphosphate  (cytosol)

21. undecaprenyl-diphosphatase (UDCPDP)
   H2O + Undecaprenyl diphosphate => H+ + phosphate + Undecaprenyl phosphate  (cytosol)
   Genes: g.27473.CDS.2722

22. UDP-N-acetylglucosamine:undecaprenylphosphate N-acetylglucosamine -1-phosphate transferase (ACGAMT)
   UDP-N-acetyl-alpha-D-glucosamine(2-) + Undecaprenyl phosphate => UMP + Undecaprenyl diphospho N-acetyl-glucosamine  (cytosol)
   Genes: g.27473.CDS.346 or g.27473.CDS.1520

23. phospho-N-acetylmuramoyl-pentapeptide-transferase (gamma-glutamate) (PAPPT2), EC 2.7.8.13
   UDP-N-acetylmuramoyl-L-alanyl-gamma-D-glutamyl-L-lysyl-D-alanyl-D-alanine + Undecaprenyl phosphate => Undecaprenyl-diphospho-N-acetylmuramoyl-L-alanyl-gamma-D-glutamyl-L-lysyl-D-alanyl-D-alanine + UMP  (cytosol)
   Genes: g.27473.CDS.2926

24. UDP-N-acetylglucosamine-N-acetylmuramyl-(pentapeptide)pyrophosphoryl-undecaprenol N-acetylglucosamine transferase (UAGPT2), EC 2.4.1.227
   Undecaprenyl-diphospho-N-acetylmuramoyl-L-alanyl-gamma-D-glutamyl-L-lysyl-D-alanyl-D-alanine + UDP-N-acetyl-alpha-D-glucosamine(2-) => H+ + Undecaprenyl-diphospho-N-acetylmuramoyl-(N-acetylglucosamine)-L-alanyl-gamma-D-glutamyl-L-lysyl-D-alanyl-D-alanine + UDP  (cytosol)
   Genes: g.27473.CDS.2932